One subsystem of GCA_000012845.1 (dienerlab/2026_strain_course), a genome-scale metabolic model of an organism or community that the file does not name: 20 reactions and 11 genes.

1. (S)-malate:NAD+ oxidoreductase, EC 1.1.1.37
   NAD + L-Malate <-> H+ + NADH + Oxaloacetate  (cytosol)
   Genes: CP000140_1_388

2. L-Aspartate:2-oxoglutarate aminotransferase, EC 2.6.1.1, 2.6.1.57, 2.6.1.27
   2-Oxoglutarate + L-Aspartate <-> L-Glutamate + Oxaloacetate  (cytosol)
   Genes: CP000140_1_1090 or CP000140_1_3526

3. L-Phenylalanine:2-oxoglutarate aminotransferase, EC 2.6.1.1, 2.6.1.57, 2.6.1.27
   2-Oxoglutarate + L-Phenylalanine <-> L-Glutamate + Phenylpyruvate  (cytosol)
   Genes: CP000140_1_1090 or CP000140_1_3526

4. L-Tyrosine:2-oxoglutarate aminotransferase, EC 2.6.1.1, 2.6.1.57, 2.6.1.27
   2-Oxoglutarate + L-Tyrosine <-> L-Glutamate + p-hydroxyphenylpyruvate  (cytosol)
   Genes: CP000140_1_1090 or CP000140_1_3526

5. L-Cysteine:2-oxoglutarate aminotransferase, EC 2.6.1.1, 2.6.1.57, 2.6.1.27
   2-Oxoglutarate + L-Cysteine <-> L-Glutamate + Mercaptopyruvate  (cytosol)
   Genes: CP000140_1_1090 or CP000140_1_3526

6. L-Cysteate:2-oxoglutarate aminotransferase, EC 2.6.1.1, 2.6.1.57, 2.6.1.27
   2-Oxoglutarate + L-Cysteate <-> L-Glutamate + 3-Sulfopyruvate  (cytosol)
   Genes: CP000140_1_1090 or CP000140_1_3526

7. 3-Sulfino-L-alanine:2-oxoglutarate aminotransferase, EC 2.6.1.1, 2.6.1.57, 2.6.1.27
   2-Oxoglutarate + 3-Sulfinoalanine <-> L-Glutamate + 3-Sulfinopyruvate  (cytosol)
   Genes: CP000140_1_1090 or CP000140_1_3526

8. L-erythro-4-Hydroxyglutamate:2-oxoglutarate aminotransferase, EC 2.6.1.1, 2.6.1.57, 2.6.1.27
   2-Oxoglutarate + (2S,4R)-2-amino-4-hydroxypentanedioate <-> L-Glutamate + (2R)-2-hydroxy-4-oxopentanedioate  (cytosol)
   Genes: CP000140_1_1090 or CP000140_1_3526

9. (S)-malate hydro-lyase (fumarate-forming), EC 4.2.1.2
   L-Malate <-> H2O + Fumarate  (cytosol)
   Genes: CP000140_1_1681 or CP000140_1_2787 or CP000140_1_592

10. fumarate reductase, EC 1.3.5.1
   Fumarate + Menaquinol 8 -> Succinate + Menaquinone 8  (cytosol)
   Genes: CP000140_1_3053

11. Succinate:CoA ligase (ADP-forming), EC 6.2.1.5
   ATP + CoA + Succinate <-> ADP + Phosphate + Succinyl-CoA  (cytosol)

12. fumarate reductase complex (i.e. FRD, involved in anaerobic respiration, repressed in aerobic respiration), EC 1.3.5.1
   Succinate + Ubiquinone-8 -> Fumarate + Ubiquinol-8  (cytosol)
   Genes: CP000140_1_3053

13. fumarate reductase, EC 1.3.5.1
   Fumarate + 2-Demethylmenaquinol 8 -> Succinate + 2-Demethylmenaquinone 8  (cytosol)
   Genes: CP000140_1_3053

14. Succinic dehydrogenase, EC 1.3.5.1
   Succinate + Ubiquinone-6 -> Fumarate + Ubiquinol-6  (cytosol)
   Genes: CP000140_1_3053

15. fumarate reductase, EC 1.3.5.1
   Fumarate + Menaquinol6 -> Succinate + Menaquinone6  (cytosol)
   Genes: CP000140_1_3053

16. succinate dehydrogenase (menaquinol 7:0 proton), EC 1.3.5.1
   Fumarate [cytosol] + mql7 [extracellular space] <-> Succinate [cytosol] + Menaquinone 7 [extracellular space]
   Genes: CP000140_1_3053

17. succinate dehydrogenase (methylmenaquinol 7: 0proton), EC 1.3.5.1
   Fumarate [cytosol] + methymenaquinol 7 [extracellular space] -> Succinate [cytosol] + methylmenaquinone 7 [extracellular space]
   Genes: CP000140_1_3053

18. Itaconate:CoA ligase (ADP-forming), EC 6.2.1.5
   H+ + ATP + CoA + Itaconate <-> ADP + Phosphate + Itaconyl-CoA  (cytosol)

19. 3-(3,5-Diiodo-4-hydroxyphenyl)lactate:NAD+ oxidoreductase, EC 1.1.1.37
   NAD + 3-(3,5-Diiodo-4-hydroxyphenyl)lactate <-> H+ + NADH + 3,5-Diiodo-4-hydroxyphenylpyruvate  (cytosol)
   Genes: CP000140_1_388

20. 2-Oxoglutarate dehydrogenase complex, EC 1.8.1.4
   NAD + 2-Oxoglutarate + CoA -> CO2 + NADH + Succinyl-CoA  (cytosol)
   Genes: CP000140_1_3071 or CP000140_1_643 or CP000140_1_684 or CP000140_1_686

Subsystem: TCA cycle VIII (Chlamydia)